Glutamate metabolism in Subdoligranulum variabile DSM 15176
Subsystem of Subdoligranulum_variabile_DSM_15176_kbase_refined (hzauzqy/Exogenous-Nutrients), a genome-scale metabolic model of Subdoligranulum variabile DSM 15176. It holds 5 reactions and 10 genes.

reaction | equation | compartment | EC | gene rule | PMID
GLUR: glutamate racemase | D-Glutamate <=> L-glutamate | cytosol | 5.1.1.3 | Subdoligranulum_variabile_DSM_15176.fna_assembly.RAST.CDS.3154 | -
GLNS: Glutamine Synthetase | ATP + L-glutamate + Ammonium => ADP + L-glutamine + H+ + phosphate | cytosol | 6.3.1.2 | Subdoligranulum_variabile_DSM_15176.fna_assembly.RAST.CDS.806 or Subdoligranulum_variabile_DSM_15176.fna_assembly.RAST.CDS.807 | -
GLUN: glutaminase | L-glutamine + H2O => L-glutamate + Ammonium | cytosol | 1.4.1.13, 1.4.7.1, 3.5.1.2 | Subdoligranulum_variabile_DSM_15176.fna_assembly.RAST.CDS.2461 or Subdoligranulum_variabile_DSM_15176.fna_assembly.RAST.CDS.1760 or Subdoligranulum_variabile_DSM_15176.fna_assembly.RAST.CDS.2460 | -
GLUDy: glutamate dehydrogenase (NADP) | L-glutamate + H2O + NADP+ <=> 2-Oxoglutarate + H+ + NADPH + Ammonium | cytosol | 1.4.1.13, 1.4.1.3, 1.4.1.4 | Subdoligranulum_variabile_DSM_15176.fna_assembly.RAST.CDS.1098 or Subdoligranulum_variabile_DSM_15176.fna_assembly.RAST.CDS.1998 or Subdoligranulum_variabile_DSM_15176.fna_assembly.RAST.CDS.2540 or Subdoligranulum_variabile_DSM_15176.fna_assembly.RAST.CDS.1999 | -
GLUOX: L-Glutamate:NADP+ oxidoreductase (transaminating) | 2 L-glutamate + NADP+ <=> 2-Oxoglutarate + L-glutamine + H+ + NADPH | cytosol | - | Subdoligranulum_variabile_DSM_15176.fna_assembly.RAST.CDS.1999 and (Subdoligranulum_variabile_DSM_15176.fna_assembly.RAST.CDS.2540 or Subdoligranulum_variabile_DSM_15176.fna_assembly.RAST.CDS.1998) | -